AGORA 1.03 Clostridium bartlettii DSM 16795: Folate metabolism
Organism: Clostridium bartlettii DSM 16795
26 reactions and 20 genes.

- chorismate + L-glutamine -> 4-amino-4-deoxychorismate + L-glutamate(1-) in the cytosol. 4-amino-4-deoxychorismate synthase (EC 2.6.1.85), encoded by 445973.7.peg.1819 and 445973.7.peg.1820 and 445973.7.peg.1821.
- 4-amino-4-deoxychorismate -> 4-Aminobenzoate + proton + pyruvate in the cytosol. 4-aminobenzoate synthase (EC 4.1.3.38), encoded by 445973.7.peg.1818.
- 2-Amino-4-hydroxy-6-hydroxymethyl-7,8-dihydropteridine + 4-Aminobenzoate -> Dihydropteroate + Water in the cytosol. dihydropteroate synthase, encoded by 445973.7.peg.1815.
- ATP + Dihydropteroate + L-glutamate(1-) -> ADP + 7,8-Dihydrofolate + proton + hydrogenphosphate in the cytosol. dihydrofolate synthase (EC 6.3.2.12, 6.3.2.17), encoded by 445973.7.peg.303.
- 4-Aminobenzoate + 6-hydroxymethyl-dihydropterin pyrophosphate -> Dihydropteroate + Diphosphate in the cytosol. dihydropteroate synthase (EC 2.5.1.15), encoded by 445973.7.peg.1815.
- 2-Amino-4-hydroxy-6-hydroxymethyl-7,8-dihydropteridine diphosphate + 4-Aminobenzoate -> Dihydropteroate + Diphosphate in the cytosol. dihydropteroate synthase (EC 2.5.1.15), encoded by 445973.7.peg.1815.
- ATP + 4 L-glutamate(1-) + 5,6,7,8-Tetrahydrofolate -> pentaglutamyl folate (THF) + ADP + 3 Water + proton + hydrogenphosphate in the cytosol. Folylpolyglutamate Synthetase, encoded by 445973.7.peg.303.
- 10-Formyltetrahydrofolate + ATP + 4 L-glutamate(1-) -> 10-formyltetrahydrofolate-[Glu](5) + ADP + 3 Water + proton + hydrogenphosphate in the cytosol. Folylpolyglutamate Synthetase (10Fthf), encoded by 445973.7.peg.303.
- ATP + L-glutamate(1-) + 5,6,7,8-Tetrahydrofolate -> ADP + proton + hydrogenphosphate + Tetrahydrofolyl-[Glu](2) in the cytosol. TetrahydrofolateL-glutamate gamma-ligase (ADP-forming) (EC 6.3.2.17), encoded by 445973.7.peg.303.
- 5-Formiminotetrahydrofolate + L-glutamate(1-) <-> N-Formimidoyl-L-glutamate + proton + 5,6,7,8-Tetrahydrofolate in the cytosol. Glutamate formiminotransferase (EC 2.1.2.5) @ Glutamate formyltransferase, encoded by 445973.7.peg.703.
- ATP + Formate + 5,6,7,8-Tetrahydrofolate -> 10-Formyltetrahydrofolate + ADP + hydrogenphosphate in the cytosol. Formate-Tetrahydrofolate Ligase, encoded by (445973.7.peg.1169 and 445973.7.peg.1170) or (445973.7.peg.521 and 445973.7.peg.522) or 445973.7.peg.840.
- Water + 5,10-Methenyltetrahydrofolate <-> 10-Formyltetrahydrofolate + proton in the cytosol. Methenyltetrahydrofolate Cyclohydrolase (EC 1.5.1.15, 3.5.4.9), encoded by (445973.7.peg.1167 and 445973.7.peg.1169 and 445973.7.peg.1170) or (445973.7.peg.521 and 445973.7.peg.522) or 445973.7.peg.840.
- 7,8-dihydroneopterin 3-triphosphate(4-) + 3 Water -> Dihydroneopterin + 2 proton + 3 hydrogenphosphate in the cytosol. alkaline phosphatase (Dihydroneopterin) (EC 3.1.3.1), no gene assigned.
- Dihydroneopterin -> 2-Amino-4-hydroxy-6-hydroxymethyl-7,8-dihydropteridine + glycolaldehyde in the cytosol. dihydroneopterin aldolase, encoded by 445973.7.peg.1814.
- 2-Amino-4-hydroxy-6-hydroxymethyl-7,8-dihydropteridine + ATP -> 2-Amino-4-hydroxy-6-hydroxymethyl-7,8-dihydropteridine diphosphate + AMP + proton in the cytosol. 2-amino-4-hydroxy-6-hydroxymethyldihydropteridine diphosphokinase, encoded by 445973.7.peg.1813.
- Dihydroneopterin -> 6-hydroxymethyl dihydropterin + glycolaldehyde in the cytosol. dihydroneopterin aldolase, encoded by 445973.7.peg.1814.
- 6-hydroxymethyl dihydropterin + ATP -> 6-hydroxymethyl-dihydropterin pyrophosphate + AMP + proton in the cytosol. 6-hydroxymethyl-dihydropterin pyrophosphokinase (EC 2.7.6.3), encoded by 445973.7.peg.1813.
- 5-Formiminotetrahydrofolate + 2 proton <-> 5,10-Methenyltetrahydrofolate + Ammonium in the cytosol. Formiminotetrahydrofolate Cyclodeaminase (Ec 4.3.1.4), encoded by 445973.7.peg.1168 or 445973.7.peg.701.
- 5,10-Methylenetetrahydrofolate + Nicotinamide adenine dinucleotide phosphate <-> 5,10-Methenyltetrahydrofolate + Nicotinamide adenine dinucleotide phosphate - reduced in the cytosol. Methylenetetrahydrofolate Dehydrogenase (NADP) (EC 1.5.1.5), encoded by 445973.7.peg.1167.
- 5-formyltetrahydrofolate(2-) + ATP -> ADP + 5,10-Methenyltetrahydrofolate + hydrogenphosphate in the cytosol. 5-Formethyltetrahydrofolate Cyclo-Ligase (EC 6.3.3.2), encoded by 445973.7.peg.2425.
- 5-Methyltetrahydrofolate + Nicotinamide adenine dinucleotide phosphate <-> 2 proton + 5,10-Methylenetetrahydrofolate + Nicotinamide adenine dinucleotide phosphate - reduced in the cytosol. methylenetetrahydrofolate reductase NADPH2, encoded by 445973.7.peg.1165.
- 5-Methyltetrahydrofolate + Nicotinamide adenine dinucleotide <-> 2 proton + 5,10-Methylenetetrahydrofolate + Nicotinamide adenine dinucleotide - reduced in the cytosol. 5-Methyltetrahydrofolate:NAD+ Oxidoreductase / Ec:1.5.1.20, encoded by 445973.7.peg.1165.
- GTP + Water -> Formamidopyrimidine nucleoside triphosphate in the cytosol. GTP 7, 8-8, 9-Dihydrolase (EC 3.5.4.16), encoded by 445973.7.peg.1816.
- Formamidopyrimidine nucleoside triphosphate + Water -> 2,5-Diaminopyrimidine nucleoside triphosphate + Formate + proton in the cytosol. Formamidopyrimidine Nucleoside Triphosphate 7, 8-8, 9-Dihydrolase (EC 3.5.4.16), encoded by 445973.7.peg.1816.
- 2,5-Diaminopyrimidine nucleoside triphosphate -> 2,5-Diamino-6-(5-triphosphoryl-3,4-trihydroxy-2-oxopentyl)- amino-4-oxopyrimidine in the cytosol. GTP 7, 8-8, 9-Dihydrolase (EC 3.5.4.16), encoded by 445973.7.peg.1816.
- 7,8-dihydroneopterin 3-triphosphate(4-) + Water -> 2,5-Diamino-6-(5-triphosphoryl-3,4-trihydroxy-2-oxopentyl)- amino-4-oxopyrimidine in the cytosol. 2-Amino-4-Hydroxy-6- (Erythro-1, 2, 3-Trihydroxypropyl) Dihydropteridine Triphosphate 7, 8-8, 9-Dihydrolase (EC 3.5.4.16), encoded by 445973.7.peg.1816.